ModelinRefCondition_pre4 (SystemsBioinformatics/cbmpy): Fructose and mannose metabolism
Organism: an organism or community that the file does not name
3 reactions.
The model file names no subsystems; reactions are grouped by the subsystem or pathway that their identifiers have in BiGG, VMH, KEGG or MetaCyc, so a group may be only a fragment of its pathway.

1. GDP-L-fucose synthase (GFUCS), EC 1.1.1.271
   H+ + NADPH + GDP-4-dehydro-6-deoxy-D-mannose → NADP+ + GDP-L-fucose  (cytosol)

2. D-Fructose 1-phosphate D-glyceraldehyde-3-phosphate-lyase (FBA2), EC 4.1.2.13
   D-Fructose 1-phosphate ⇌ D-Glyceraldehyde + Dihydroxyacetone phosphate  (cytosol)

3. mannose-1-phosphate guanylyltransferase (MAN1PT), EC 2.7.7.13
   H+ + GTP + D-Mannose 1-phosphate → Diphosphate + GDP-D-mannose  (cytosol)